Histidine metabolism in Schwartzia succinivorans
Subsystem of 55507.0 (lanl/friendlyNets), a genome-scale metabolic model of Schwartzia succinivorans. It holds 11 reactions and 12 genes.
The model file names no subsystems; reactions are grouped by the subsystem or pathway that their identifiers have in BiGG, VMH, KEGG or MetaCyc, so a group may be only a fragment of its pathway.

1. 5-Amino-2-oxopentanoate:2-oxoglutarate aminotransferase (rxn02320_c0), EC 2.6.1.9
   2-Oxoglutarate + L-histidinol-phosphate <-> imidazole acetol-phosphate + L-Glutamate  (cytosol)
   Genes: MBE6094849.1

2. 1-(5-phospho-D-ribosyl)-ATP:diphosphate phospho-alpha-D-ribosyl-transferase (rxn00789_c0), EC 2.4.2.17
   ATP + PRPP -> Phosphoribosyl-ATP + PPi + H+  (cytosol)
   Genes: MBE6094844.1 or MBE6094847.1

3. Phosphoribosyl-ATP pyrophosphohydrolase (rxn02834_c0), EC 3.6.1.31
   H2O + Phosphoribosyl-ATP -> PPi + 2 H+ + Phosphoribosyl-AMP  (cytosol)
   Genes: MBE6094854.1

4. 1-(5-phospho-D-ribosyl)-AMP 1,6-hydrolase (rxn02835_c0), EC 3.5.4.19
   Phosphoribosyl-AMP + H2O <-> phosphoribosylformiminoaicar-phosphate  (cytosol)
   Genes: MBE6094854.1

5. N-(5'-Phospho-D-ribosylformimino)-5-amino-1- (5''-phospho-D-ribosyl)-4-imidazolecarboxamide ketol-isomerase (rxn03175_c0), EC 5.3.1.16
   H+ + phosphoribosylformiminoaicar-phosphate <-> phosphoribulosylformimino-AICAR-phosphate  (cytosol)
   Genes: MBE6094852.1

6. Imidazole-glycerol-3-phosphate synthase (rxn03135_c0), EC 2.4.2.-, 4.1.3.-, 4.3.2.10
   L-Glutamine + phosphoribulosylformimino-AICAR-phosphate -> D-erythro-imidazol-glycerol-phosphate + L-Glutamate + 2 H+ + AICAR  (cytosol)
   Genes: MBE6094851.1 or MBE6094853.1

7. D-erythro-1-(Imidazol-4-yl)glycerol 3-phosphate hydro-lyase (rxn02473_c0), EC 4.2.1.19
   D-erythro-imidazol-glycerol-phosphate -> H2O + imidazole acetol-phosphate  (cytosol)
   Genes: MBE6094850.1

8. L-Histidinol-phosphate phosphohydrolase (rxn02160_c0), EC 3.1.3.15
   H2O + L-histidinol-phosphate -> L-Histidinol + Phosphate  (cytosol)
   Genes: MBE6095080.1 or MBE6095845.1

9. L-Histidinol:NAD+ oxidoreductase (rxn02159_c0), EC 1.1.1.23
   NAD + L-Histidinol <-> L-Histidinal + NADH + H+  (cytosol)
   Genes: MBE6094848.1

10. L-Histidinal:NAD+ oxidoreductase (rxn00863_c0), EC 1.1.1.23
   H2O + NAD + L-Histidinal -> L-Histidine + NADH + 2 H+  (cytosol)
   Genes: MBE6094848.1

11. L-histidine carboxy-lyase (histamine-forming) (rxn00866_c0), EC 4.1.1.22, 4.1.1.28
   H+ + L-Histidine -> Histamine + CO2  (cytosol)
   Genes: MBE6095178.1

Genes: MBE6094849.1, MBE6094844.1, MBE6094847.1, MBE6095080.1, MBE6095845.1, MBE6094848.1, MBE6094854.1, MBE6094852.1, MBE6094851.1, MBE6094853.1, MBE6095178.1, MBE6094850.1